Path2Models BMID000000142812: Pentose phosphate pathway
Organism: Chlamydia trachomatis E/SotonE4
15 reactions and 19 genes.
The model assigns no subsystems; reactions are grouped by the KEGG pathway of their KEGG reaction, so a group may be only a fragment of its pathway. Arrows are two-way because the pipeline did not curate directions.

1. ATP:D-fructose-6-phosphate 1-phosphotransferase, EC 2.7.1.11
   H(+) + D-fructofuranose 1,6-bisphosphate(4-) + ADP <=> ATP + beta-D-fructofuranose 6-phosphate(2-)  (intracellular)
   Genes: SOTONE4_00209
   KEGG R00756, R04779

2. alpha-D-Glucose 6-phosphate ketol-isomerase, EC 5.3.1.9
   beta-D-fructofuranose 6-phosphate(2-) <=> alpha-D-glucose 6-phosphate(2-)  (intracellular)
   Genes: SOTONE4_00397 or MetaCyc_GJU4_399_MONOMER
   KEGG R02740

3. alpha-D-Glucose 6-phosphate ketol-isomerase, EC 5.1.3.15, 5.3.1.9
   alpha-D-glucose 6-phosphate(2-) <=> beta-D-glucose 6-phosphate(2-)  (intracellular)
   Genes: SOTONE4_00397
   KEGG R02739

4. D-glucose-6-phosphate:NADP+ 1-oxidoreductase, EC 1.1.1.49
   H(+) + 6-O-phosphono-D-glucono-1,5-lactone + NADPH <=> NADP(+) + beta-D-glucose 6-phosphate(2-)  (intracellular)
   Genes: SOTONE4_00189 or MetaCyc_GJU4_194_MONOMER
   KEGG R00835, R02736

5. 6-phospho-D-gluconate:NADP+ 2-oxidoreductase (decarboxylating), EC 1.1.1.-, 1.1.1.44
   CO(2) + D-ribulose 5-phosphate(2-) + NADPH <=> 6-phosphonatooxy-D-gluconate + NADP(+)  (intracellular)
   Genes: SOTONE4_00067 or MetaCyc_GJU4_67_MONOMER
   KEGG R01528

6. 6-Phospho-D-glucono-1,5-lactone lactonohydrolase, EC 3.1.1.31
   H2O + 6-O-phosphono-D-glucono-1,5-lactone <=> H(+) + 6-phosphonatooxy-D-gluconate  (intracellular)
   Genes: SOTONE4_00190 or MetaCyc_GJU4_195_MONOMER
   KEGG R02035

7. D-glyceraldehyde 3-phosphate:NADP+ oxidoreductase, EC 1.2.1.9
   H2O + NADP(+) + D-glyceraldehyde 3-phosphate <=> 2 H(+) + 3-phospho-D-glycerate + NADPH  (intracellular)
   Genes: MetaCyc_GJU4_536_MONOMER
   KEGG R01058

8. D-Fructose 6-phosphate:D-glyceraldehyde-3-phosphate glycolaldehyde transferase, EC 2.2.1.1
   D-xylulose 5-phosphate(2-) + D-erythrose 4-phosphate(2-) <=> D-glyceraldehyde 3-phosphate + beta-D-fructofuranose 6-phosphate(2-)  (intracellular)
   Genes: SOTONE4_00801 or MetaCyc_GJU4_798_MONOMER
   KEGG R01067, R01830

9. Sedoheptulose-7-phosphate:D-glyceraldehyde-3-phosphate glycolaldehyde transferase, EC 2.2.1.1
   sedoheptulose 7-phosphate(2-) + D-glyceraldehyde 3-phosphate <=> D-xylulose 5-phosphate(2-) + D-ribose 5-phosphate  (intracellular)
   Genes: SOTONE4_00801 or MetaCyc_GJU4_798_MONOMER
   KEGG R01641

10. D-ribose-5-phosphate aldose-ketose-isomerase, EC 5.3.1.20, 5.3.1.6
   D-ribulose 5-phosphate(2-) <=> D-ribose 5-phosphate  (intracellular)
   Genes: SOTONE4_00219 or MetaCyc_GJU4_224_MONOMER
   KEGG R01056

11. D-Ribulose-5-phosphate 3-epimerase, EC 5.1.3.1
   D-xylulose 5-phosphate(2-) <=> D-ribulose 5-phosphate(2-)  (intracellular)
   Genes: SOTONE4_00123 or MetaCyc_GJU4_125_MONOMER
   KEGG R01529

12. sedoheptulose-7-phosphate:D-glyceraldehyde-3-phosphate glyceronetransferase, EC 2.2.1.2
   D-erythrose 4-phosphate(2-) + beta-D-fructofuranose 6-phosphate(2-) <=> sedoheptulose 7-phosphate(2-) + D-glyceraldehyde 3-phosphate  (intracellular)
   Genes: SOTONE4_00321 or MetaCyc_GJU4_327_MONOMER
   KEGG R01827, R08575

13. D-fructose-1,6-bisphosphate D-glyceraldehyde-3-phosphate-lyase (glycerone-phosphate-forming), EC 4.1.2.13
   D-fructofuranose 1,6-bisphosphate(4-) <=> D-glyceraldehyde 3-phosphate + glycerone phosphate  (intracellular)
   Genes: MetaCyc_GJU4_226_MONOMER
   KEGG R01068, R01070

14. D-Fructose-1,6-bisphosphate 1-phosphohydrolase, EC 3.1.3.11
   H2O + D-fructofuranose 1,6-bisphosphate(4-) <=> beta-D-fructofuranose 6-phosphate(2-) + phosphate  (intracellular)
   Genes: SOTONE4_00209
   KEGG R00762, R04780

15. ADP:D-fructose-6-phosphate 1-phosphotransferase, EC 2.7.1.146
   H(+) + AMP + D-fructofuranose 1,6-bisphosphate(4-) <=> ADP + beta-D-fructofuranose 6-phosphate(2-)  (intracellular)
   Genes: SOTONE4_00209
   KEGG R05805, R09084